One subsystem of SRR9220790.asm1 (Gibbons-Lab/2021_microbiome_course_data), a genome-scale metabolic model of an organism or community that the file does not name: 16 reactions and 21 genes.
The model file names no subsystems; reactions are grouped by the subsystem or pathway that their identifiers have in BiGG, VMH, KEGG or MetaCyc, so a group may be only a fragment of its pathway.

- Butanol + NADP+ => Butanal + H+ + NADPH in the cytosol. Alcohol dehydrogenase (butanol) NADP depnedent (EC 1.1.1.-, 1.1.1.1, 1.1.1.188, 1.1.1.2, 1.1.1.21), encoded by k141_130_2.
- Butanal + H+ + NADH <=> 1-Butanol + NAD+ in the cytosol. Butanol synthase (EC 1.1.1.-), encoded by k141_120_3 or k141_130_2 or k141_214_5 or k141_240_39 or k141_247_79 or k141_45_1.
- Butanal + H+ + NADPH => 1-Butanol + NADP+ in the cytosol. Butanol synthase (NADPH) (EC 1.1.1.-, 1.1.1.1, 1.1.1.188, 1.1.1.2, 1.1.1.21), encoded by k141_130_2 or k141_217_11.
- (R)-3-Hydroxybutanoate + NAD+ <=> Acetoacetate + H+ + NADH in the cytosol. 3-HYDROXYBUTYRATE-DEHYDROGENASE-RXN (EC 1.1.1.30), encoded by k141_261_23.
- Butanoyl-CoA + H+ + NADPH => Butanal + CoA + NADP+ in the cytosol. BNOCA, encoded by k141_130_2.
- Butanoyl-CoA + H+ + NADH => Butanal + CoA + NAD+ in the cytosol. Butyryl-coA reductase (NADH) (EC 1.2.1.10, 1.2.1.57, 1.2.1.87), encoded by k141_130_2.
- R R 2 3 Butanediol + NAD+ <=> R Acetoin + H+ + NADH in the cytosol. R R  butanediol dehydrogenase (EC 1.1.1.4), encoded by k141_104_83 or k141_132_32 or k141_137_54 or k141_274_47.
- R Acetoin + NAD+ => Diacetyl + H+ + NADH in the cytosol. Acetoin dehydrogenase (EC 1.1.1.303), encoded by k141_247_79 or k141_261_23.
- Diacetyl + NADH + H+ => R Acetoin + NAD+ in the cytosol. ACTD_1, encoded by k141_238_51.
- R Acetoin + NADP+ => Diacetyl + H+ + NADPH in the cytosol. Acetoin dehydrogenase, encoded by k141_247_79 or k141_261_23.
- Diacetyl + NADH + H+ => S-acetoin + NAD+ in the cytosol. SAOR, encoded by k141_238_51.
- Acetaldehyde + Acetyl-CoA + H+ + NADH <=> S-acetoin + CoA + NAD+ in the cytosol. AAAN, encoded by k141_3_69.
- CO2 + H2O <=> H+ + Bicarbonate in the cytosol. HCO3 equilibration reaction (EC 4.2.1.1), encoded by k141_234_11 or k141_78_31 (can also be spontaneous).
- Hydroxymethylglutaryl CoA => Acetoacetate + Acetyl-CoA in the cytosol. HMGL_2, encoded by k141_115_78 or k141_116_5 or k141_273_75 or k141_79_91.
- Butanoyl-CoA + Phosphate <=> Butanoyl phosphate + CoA in the cytosol. Phosphate butyryltransferase (EC 2.3.1.19), encoded by k141_115_110.
- 4 H+ + Vinylacetyl-CoA <=> Crotonyl-CoA in the cytosol. VACOAI_2, no gene assigned.

Genes: k141_3_69, k141_247_79, k141_261_23, k141_238_51, k141_130_2, k141_104_83, k141_132_32, k141_137_54, k141_274_47, k141_120_3, k141_214_5, k141_240_39, k141_45_1, k141_217_11, k141_234_11, k141_78_31, k141_115_78, k141_116_5, k141_273_75, k141_79_91, k141_115_110

Subsystem: Butanoate metabolism